One subsystem of EMBL GEMs Lysinibacillus sphaericus LMG 22257, a genome-scale metabolic model of Lysinibacillus sphaericus LMG 22257: 102 reactions and 54 genes.
The model file names no subsystems; reactions are grouped by the subsystem or pathway that their identifiers have in BiGG, VMH, KEGG or MetaCyc, so a group may be only a fragment of its pathway.

1. 1,2 diacylglycerol transport via flipping (periplasm to cytoplasm, n-C14:0)
   1,2-Diacyl-sn-glycerol (ditetradecanoyl, n-C14:0) [periplasm] → 1,2-Diacyl-sn-glycerol (ditetradecanoyl, n-C14:0) [cytosol]

2. 1,2 diacylglycerol transport via flipping (periplasm to cytoplasm, n-C16:1)
   1,2-Diacyl-sn-glycerol (dihexadec-9-enoyl, n-C16:1) [periplasm] → 1,2-Diacyl-sn-glycerol (dihexadec-9-enoyl, n-C16:1) [cytosol]

3. 1,2 diacylglycerol transport via flipping (periplasm to cytoplasm, n-C18:0)
   1,2-Diacyl-sn-glycerol (dioctadecanoyl, n-C18:0) [periplasm] → 1,2-Diacyl-sn-glycerol (dioctadecanoyl, n-C18:0) [cytosol]

4. 2-Acyl-sn-glycero-3-phosphatidate (n-C12:0) transporter via facilitated diffusion (periplasm)
   2-dodecanoyl-sn-glycerol 3-phosphate [periplasm] → 2-dodecanoyl-sn-glycerol 3-phosphate [cytosol]

5. 2-Acyl-sn-glycero-3-phosphatidate (n-C16:0) transporter via facilitated diffusion (periplasm)
   2-hexadecanoyl-sn-glycerol 3-phosphate [periplasm] → 2-hexadecanoyl-sn-glycerol 3-phosphate [cytosol]

6. 2-Acyl-sn-glycero-3-phosphatidate (n-C16:1) transporter via facilitated diffusion (periplasm)
   2-hexadec-9-enoyl-sn-glycerol 3-phosphate [periplasm] → 2-hexadec-9-enoyl-sn-glycerol 3-phosphate [cytosol]

7. 2-Acyl-sn-glycero-3-phosphatidate (n-C18:1) transporter via facilitated diffusion (periplasm)
   2-octadec-11-enoyl-sn-glycerol 3-phosphate [periplasm] → 2-octadec-11-enoyl-sn-glycerol 3-phosphate [cytosol]

8. 2-Acyl-sn-glycero-3-phosphoethanolamine (n-C12:0) transporter via facilitated diffusion (periplasm)
   2-Acyl-sn-glycero-3-phosphoethanolamine (n-C12:0) [periplasm] → 2-Acyl-sn-glycero-3-phosphoethanolamine (n-C12:0) [cytosol]

9. 2-Acyl-sn-glycero-3-phosphoethanolamine (n-C14:0) transporter via facilitated diffusion (periplasm)
   2-Acyl-sn-glycero-3-phosphoethanolamine (n-C14:0) [periplasm] → 2-Acyl-sn-glycero-3-phosphoethanolamine (n-C14:0) [cytosol]

10. 2-Acyl-sn-glycero-3-phosphoethanolamine (n-C16:0) transporter via facilitated diffusion (periplasm)
   2-Acyl-sn-glycero-3-phosphoethanolamine (n-C16:0) [periplasm] → 2-Acyl-sn-glycero-3-phosphoethanolamine (n-C16:0) [cytosol]

11. 2-Acyl-sn-glycero-3-phosphoethanolamine (n-C16:1) transporter via facilitated diffusion (periplasm)
   2-Acyl-sn-glycero-3-phosphoethanolamine (n-C16:1) [periplasm] → 2-Acyl-sn-glycero-3-phosphoethanolamine (n-C16:1) [cytosol]

12. 2-Acyl-sn-glycero-3-phosphoethanolamine (n-C18:0) transporter via facilitated diffusion (periplasm)
   2-Acyl-sn-glycero-3-phosphoethanolamine (n-C18:0) [periplasm] → 2-Acyl-sn-glycero-3-phosphoethanolamine (n-C18:0) [cytosol]

13. 2-Acyl-sn-glycero-3-phosphoethanolamine (n-C18:1) transporter via facilitated diffusion (periplasm)
   2-Acyl-sn-glycero-3-phosphoethanolamine (n-C18:1) [periplasm] → 2-Acyl-sn-glycero-3-phosphoethanolamine (n-C18:1) [cytosol]

14. 2-Acyl-sn-glycero-3-phosphoglycerol (n-C14:0) transporter via facilitated diffusion (periplasm)
   2-Acyl-sn-glycero-3-phosphoglycerol (n-C14:0) [periplasm] → 2-Acyl-sn-glycero-3-phosphoglycerol (n-C14:0) [cytosol]

15. 2DHGLCNkt tpp
   H+ [periplasm] + 2-Dehydro-D-gluconate [periplasm] → H+ [cytosol] + 2-Dehydro-D-gluconate [cytosol]

16. H+/Isovalerate symport (periplasm)
   H+ [periplasm] + 3-Methylbutanoic acid [periplasm] → H+ [cytosol] + 3-Methylbutanoic acid [cytosol]
   Genes: WP_075526805.1

17. Na+/Isovalerate symport (periplasm)
   Sodium [periplasm] + 3-Methylbutanoic acid [periplasm] → Sodium [cytosol] + 3-Methylbutanoic acid [cytosol]
   Genes: WP_075526805.1

18. 4 hydroxyphenylacetate transport in via proton symport periplasm
   H+ [periplasm] + 4-Hydroxyphenylacetate [periplasm] → H+ [cytosol] + 4-Hydroxyphenylacetate [cytosol]
   Genes: WP_075528371.1 or WP_075529264.1

19. 4-aminobutyrate transport in via proton symport (periplasm)
   4-Aminobutanoate [periplasm] + H+ [periplasm] → 4-Aminobutanoate [cytosol] + H+ [cytosol]
   Genes: WP_075528869.1

20. Acetoacetate transport via proton symport  (periplasm)
   Acetoacetate [periplasm] + H+ [periplasm] ⇌ Acetoacetate [cytosol] + H+ [cytosol]
   Genes: WP_075529086.1

21. Acetate reversible transport via proton symport (periplasm)
   Acetate [periplasm] + H+ [periplasm] ⇌ Acetate [cytosol] + H+ [cytosol]
   Genes: WP_075526805.1

22. Na+/Acetate symport (periplasm)
   Acetate [periplasm] + Sodium [periplasm] ⇌ Acetate [cytosol] + Sodium [cytosol]
   Genes: WP_075526805.1

23. Adenosine transport in via proton symport (periplasm)
   Adenosine [periplasm] + H+ [periplasm] ⇌ Adenosine [cytosol] + H+ [cytosol]
   Genes: WP_075528311.1

24. D-alanyl-D-alanine (DalaDala) transport via ABC system (periplasm)
   ATP [cytosol] + H2O [cytosol] + D-Alanyl-D-alanine [periplasm] → ADP [cytosol] + D-Alanyl-D-alanine [cytosol] + H+ [cytosol] + Phosphate [cytosol]
   Genes: (WP_075526965.1 and WP_075526967.1 and WP_075526968.1 and WP_075528887.1 and WP_075529228.1) or (WP_075526967.1 and WP_075526968.1 and WP_075528336.1 and WP_075528887.1 and WP_075529228.1)

25. Aspartate transport via proton symport (2 H) (periplasm)
   L-Aspartate [periplasm] + 2 H+ [periplasm] → L-Aspartate [cytosol] + 2 H+ [cytosol]
   Genes: WP_075527621.1

26. L-aspartate transport in via proton symport (periplasm)
   L-Aspartate [periplasm] + H+ [periplasm] → L-Aspartate [cytosol] + H+ [cytosol]
   Genes: WP_075527278.1

27. Butyrate transport via proton symport, reversible (periplasm)
   Butyrate (n-C4:0) [periplasm] + H+ [periplasm] ⇌ Butyrate (n-C4:0) [cytosol] + H+ [cytosol]
   Genes: WP_075526805.1 or WP_075529086.1

28. Butyrate transport via sodium symport (periplasm)
   Butyrate (n-C4:0) [periplasm] + Sodium [periplasm] → Butyrate (n-C4:0) [cytosol] + Sodium [cytosol]
   Genes: WP_075526805.1

29. Benzyl alcohol transport in via proton symport (periplasm)
   H+ [periplasm] + Benzyl alcohol [periplasm] → H+ [cytosol] + Benzyl alcohol [cytosol]

30. Benzoate transport in via proton symport (periplasm)
   H+ [periplasm] + Benzoate [periplasm] → H+ [cytosol] + Benzoate [cytosol]
   Genes: WP_075527639.1

31. Catechol transport via diffusion   periplasm
   Catechol [periplasm] ⇌ Catechol [cytosol]

32. L-Cysteinylglycine (Cys-Gly) transport via ABC system (periplasm)
   ATP [cytosol] + H2O [cytosol] + Cys-Gly [periplasm] → ADP [cytosol] + Cys-Gly [cytosol] + H+ [cytosol] + Phosphate [cytosol]
   Genes: (WP_075526965.1 and WP_075526967.1 and WP_075526968.1 and WP_075528887.1 and WP_075529228.1) or (WP_075526967.1 and WP_075526968.1 and WP_075528336.1 and WP_075528887.1 and WP_075529228.1)

33. CO2 transporter via diffusion (periplasm)
   CO2 [periplasm] ⇌ CO2 [cytosol]
   Genes: none (spontaneous)

34. L-cysteine export via ABC system (cytoplasm to periplasm), EC 3.6.3.21
   ATP [cytosol] + L-Cysteine [cytosol] + H2O [cytosol] → ADP [cytosol] + H+ [cytosol] + Phosphate [cytosol] + L-Cysteine [periplasm]
   Genes: WP_075526286.1 and WP_075526287.1

35. Cytidine transport in via proton symport (periplasm)
   Cytidine [periplasm] + H+ [periplasm] ⇌ Cytidine [cytosol] + H+ [cytosol]
   Genes: WP_075528311.1

36. Deoxyadenosine transport in via proton symport (periplasm)
   Deoxyadenosine [periplasm] + H+ [periplasm] → Deoxyadenosine [cytosol] + H+ [cytosol]
   Genes: WP_075528311.1

37. Deoxycytidine transport in via proton symport (periplasm)
   Deoxycytidine [periplasm] + H+ [periplasm] → Deoxycytidine [cytosol] + H+ [cytosol]
   Genes: WP_075528311.1

38. Deoxyuridine transport in via proton symport (periplasm)
   Deoxyuridine [periplasm] + H+ [periplasm] → Deoxyuridine [cytosol] + H+ [cytosol]
   Genes: WP_075528311.1

39. Ethanol reversible transport via diffusion (periplasm)
   Ethanol [periplasm] ⇌ Ethanol [cytosol]
   Genes: none (spontaneous)

40. Iron (II) transport via ABC system (GTP) (periplasm)
   GTP [cytosol] + H2O [cytosol] + Fe2+ [periplasm] → Fe2+ [cytosol] + GDP [cytosol] + H+ [cytosol] + Phosphate [cytosol]
   Genes: WP_075528441.1

41. Iron (III) transport via ABC system (GTP) (periplasm)
   GTP [cytosol] + H2O [cytosol] + Fe3+ [periplasm] → Fe3+ [cytosol] + GDP [cytosol] + H+ [cytosol] + Phosphate [cytosol]
   Genes: WP_075528441.1

42. Fumarate transport via proton symport (2 H) (periplasm)
   Fumarate [periplasm] + 2 H+ [periplasm] → Fumarate [cytosol] + 2 H+ [cytosol]
   Genes: WP_075527621.1

43. D-galactarte transport via proton symport, reversible (periplasm)
   D-Galactarate [periplasm] + H+ [periplasm] ⇌ D-Galactarate [cytosol] + H+ [cytosol]
   Genes: WP_075527529.1

44. D-galacturonate transport via proton symport, reversible (periplasm)
   D-Galacturonate [periplasm] + H+ [periplasm] ⇌ D-Galacturonate [cytosol] + H+ [cytosol]
   Genes: WP_075527290.1

45. D-gluconate transport via proton symport, reversible (periplasm)
   D-Gluconate [periplasm] + H+ [periplasm] ⇌ D-Gluconate [cytosol] + H+ [cytosol]
   Genes: WP_075526711.1

46. D-glucuronate transport via proton symport, reversible (periplasm)
   D-Glucuronate [periplasm] + H+ [periplasm] ⇌ D-Glucuronate [cytosol] + H+ [cytosol]
   Genes: WP_075527290.1

47. L-glutamate transport via proton symport, reversible (periplasm)
   L-Glutamate [periplasm] + H+ [periplasm] ⇌ L-Glutamate [cytosol] + H+ [cytosol]
   Genes: WP_075527278.1

48. Glycolate transport via proton symport, reversible (periplasm)
   Glycolate [periplasm] + H+ [periplasm] ⇌ Glycolate [cytosol] + H+ [cytosol]

49. Glycolate transport via sodium symport (periplasm)
   Glycolate [periplasm] + Sodium [periplasm] → Glycolate [cytosol] + Sodium [cytosol]
   Genes: WP_075526805.1

50. H2O transport via diffusion (periplasm)
   H2O [periplasm] ⇌ H2O [cytosol]
   Genes: none (spontaneous)

51. 3-hydroxycinnamic acid transport via proton symport, reversible (periplasm)
   3-hydroxycinnamic acid [periplasm] + H+ [periplasm] ⇌ 3-hydroxycinnamic acid [cytosol] + H+ [cytosol]
   Genes: WP_075526728.1

52. Hexanoate transport via proton symport, reversible (periplasm)
   H+ [periplasm] + Hexanoate (n-C6:0) [periplasm] ⇌ H+ [cytosol] + Hexanoate (n-C6:0) [cytosol]
   Genes: WP_075529086.1

53. L-histidine reversible transport via proton symport (periplasm)
   H+ [periplasm] + L-Histidine [periplasm] ⇌ H+ [cytosol] + L-Histidine [cytosol]
   Genes: WP_075528869.1

54. L-leucine transport via ABC system (periplasm)
   ATP [cytosol] + H2O [cytosol] + L-Leucine [periplasm] → ADP [cytosol] + H+ [cytosol] + L-Leucine [cytosol] + Phosphate [cytosol]
   Genes: WP_075527478.1 and WP_075527479.1 and WP_075527480.1 and WP_075527549.1 and WP_075527553.1

55. D-Malate transport via proton symport (2 H) (periplasm)
   2 H+ [periplasm] + D-Malate [periplasm] → 2 H+ [cytosol] + D-Malate [cytosol]
   Genes: WP_075527621.1

56. Malate transport via proton symport (2 H) (periplasm)
   2 H+ [periplasm] + L-Malate [periplasm] → 2 H+ [cytosol] + L-Malate [cytosol]
   Genes: WP_075527621.1

57. Methanol reversible transport via diffusion (periplasm)
   Methanol [periplasm] ⇌ Methanol [cytosol]
   Genes: none (spontaneous)

58. Methanesulfonate transport via ABC system (periplasm)
   ATP [cytosol] + H2O [cytosol] + Methanesulfonate [periplasm] → ADP [cytosol] + H+ [cytosol] + Methanesulfonate [cytosol] + Phosphate [cytosol]
   Genes: WP_075526321.1 and WP_075527664.1 and WP_075527665.1

59. Nickel transport out via antiport (periplasm)
   Nickel [cytosol] + H+ [periplasm] + Potassium [periplasm] → H+ [cytosol] + Potassium [cytosol] + Nickel [periplasm]

60. Oxalate:Formate antiporter (periplasm)
   Formate [cytosol] + Oxalate [periplasm] ⇌ Oxalate [cytosol] + Formate [periplasm]
   Genes: WP_075526489.1

61. Phosphatidate transport via ABC system (n-C12:0, periplasm)
   ATP [cytosol] + H2O [cytosol] + 1,2-didodecanoyl-sn-glycerol 3-phosphate [cytosol] → ADP [cytosol] + H+ [cytosol] + Phosphate [cytosol] + 1,2-didodecanoyl-sn-glycerol 3-phosphate [periplasm]
   Genes: WP_075526723.1 or WP_075526964.1 or WP_075529082.1

62. Phosphatidate transport via ABC system (n-C14:0, periplasm)
   ATP [cytosol] + H2O [cytosol] + 1,2-ditetradecanoyl-sn-glycerol 3-phosphate [cytosol] → ADP [cytosol] + H+ [cytosol] + Phosphate [cytosol] + 1,2-ditetradecanoyl-sn-glycerol 3-phosphate [periplasm]
   Genes: WP_075526723.1 or WP_075526964.1 or WP_075529082.1

63. Phosphatidate transport via ABC system (n-C16:0, periplasm)
   ATP [cytosol] + H2O [cytosol] + 1,2-dihexadecanoyl-sn-glycerol 3-phosphate [cytosol] → ADP [cytosol] + H+ [cytosol] + Phosphate [cytosol] + 1,2-dihexadecanoyl-sn-glycerol 3-phosphate [periplasm]
   Genes: WP_075526723.1 or WP_075526964.1 or WP_075529082.1

64. Phosphatidate transport via ABC system (n-C16:1, periplasm)
   ATP [cytosol] + H2O [cytosol] + 1,2-dihexadec-9-enoyl-sn-glycerol 3-phosphate [cytosol] → ADP [cytosol] + H+ [cytosol] + Phosphate [cytosol] + 1,2-dihexadec-9-enoyl-sn-glycerol 3-phosphate [periplasm]
   Genes: WP_075526723.1 or WP_075526964.1 or WP_075529082.1

65. Phosphatidate transport via ABC system (n-C18:0, periplasm)
   ATP [cytosol] + H2O [cytosol] + 1,2-dioctadecanoyl-sn-glycerol 3-phosphate [cytosol] → ADP [cytosol] + H+ [cytosol] + Phosphate [cytosol] + 1,2-dioctadecanoyl-sn-glycerol 3-phosphate [periplasm]
   Genes: WP_075526723.1 or WP_075526964.1 or WP_075529082.1

66. Phosphatidate transport via ABC system (n-C18:1, periplasm)
   ATP [cytosol] + H2O [cytosol] + 1,2-dioctadec-11-enoyl-sn-glycerol 3-phosphate [cytosol] → ADP [cytosol] + H+ [cytosol] + Phosphate [cytosol] + 1,2-dioctadec-11-enoyl-sn-glycerol 3-phosphate [periplasm]
   Genes: WP_075526723.1 or WP_075526964.1 or WP_075529082.1

67. Phosphatidylethanolamine transport via ABC system (n-C12:0, periplasm)
   ATP [cytosol] + H2O [cytosol] + Phosphatidylethanolamine (didodecanoyl, n-C12:0) [cytosol] → ADP [cytosol] + H+ [cytosol] + Phosphate [cytosol] + Phosphatidylethanolamine (didodecanoyl, n-C12:0) [periplasm]
   Genes: WP_075526723.1 or WP_075526964.1 or WP_075529082.1

68. Phosphatidylethanolamine transport via ABC system (n-C14:0, periplasm)
   ATP [cytosol] + H2O [cytosol] + Phosphatidylethanolamine (ditetradecanoyl, n-C14:0) [cytosol] → ADP [cytosol] + H+ [cytosol] + Phosphate [cytosol] + Phosphatidylethanolamine (ditetradecanoyl, n-C14:0) [periplasm]
   Genes: WP_075526723.1 or WP_075526964.1 or WP_075529082.1

69. Phosphatidylethanolamine transport via ABC system (n-C16:0, periplasm)
   ATP [cytosol] + H2O [cytosol] + Phosphatidylethanolamine (dihexadecanoyl, n-C16:0) [cytosol] → ADP [cytosol] + H+ [cytosol] + Phosphate [cytosol] + Phosphatidylethanolamine (dihexadecanoyl, n-C16:0) [periplasm]
   Genes: WP_075526723.1 or WP_075526964.1 or WP_075529082.1

70. Phosphatidylethanolamine transport via ABC system (n-C16:1, periplasm)
   ATP [cytosol] + H2O [cytosol] + Phosphatidylethanolamine (dihexadec-9enoyl, n-C16:1) [cytosol] → ADP [cytosol] + H+ [cytosol] + Phosphate [cytosol] + Phosphatidylethanolamine (dihexadec-9enoyl, n-C16:1) [periplasm]
   Genes: WP_075526723.1 or WP_075526964.1 or WP_075529082.1

71. Phosphatidylethanolamine transport via ABC system (n-C18:0, periplasm)
   ATP [cytosol] + H2O [cytosol] + Phosphatidylethanolamine (dioctadecanoyl, n-C18:0) [cytosol] → ADP [cytosol] + H+ [cytosol] + Phosphate [cytosol] + Phosphatidylethanolamine (dioctadecanoyl, n-C18:0) [periplasm]
   Genes: WP_075526723.1 or WP_075526964.1 or WP_075529082.1

72. Phosphatidylethanolamine transport via ABC system (n-C18:1, periplasm)
   ATP [cytosol] + H2O [cytosol] + Phosphatidylethanolamine (dioctadec-11-enoyl, n-C18:1) [cytosol] → ADP [cytosol] + H+ [cytosol] + Phosphate [cytosol] + Phosphatidylethanolamine (dioctadec-11-enoyl, n-C18:1) [periplasm]
   Genes: WP_075526723.1 or WP_075526964.1 or WP_075529082.1

73. Phosphatidylglycerol transport via ABC system (n-C14:0, periplasm)
   ATP [cytosol] + H2O [cytosol] + Phosphatidylglycerol (ditetradecanoyl, n-C14:0) [cytosol] → ADP [cytosol] + H+ [cytosol] + Phosphate [cytosol] + Phosphatidylglycerol (ditetradecanoyl, n-C14:0) [periplasm]
   Genes: WP_075526723.1 or WP_075526964.1 or WP_075529082.1

74. Phosphatidylglycerophosphate transport via ABC system (n-C14:0, periplasm)
   ATP [cytosol] + H2O [cytosol] + Phosphatidylglycerophosphate (ditetradecanoyl, n-C14:0) [cytosol] → ADP [cytosol] + H+ [cytosol] + Phosphate [cytosol] + Phosphatidylglycerophosphate (ditetradecanoyl, n-C14:0) [periplasm]
   Genes: WP_075526723.1 or WP_075526964.1 or WP_075529082.1

75. Protoheme transport via ABC system (periplasm), EC 3.6.3.41
   ATP [cytosol] + H2O [cytosol] + Protoheme [cytosol] → ADP [cytosol] + H+ [cytosol] + Phosphate [cytosol] + Protoheme [periplasm]
   Genes: WP_075527758.1 and WP_075527759.1 and WP_075527766.1

76. Pantothenate sodium symporter (periplasm)
   Sodium [periplasm] + (R)-Pantothenate [periplasm] → Sodium [cytosol] + (R)-Pantothenate [cytosol]
   Genes: WP_075529412.1

77. H+/Propionate symporter (periplasm)
   H+ [periplasm] + Propionate (n-C3:0) [periplasm] → H+ [cytosol] + Propionate (n-C3:0) [cytosol]
   Genes: WP_075526805.1

78. Na+/Propionate symporter (periplasm)
   Sodium [periplasm] + Propionate (n-C3:0) [periplasm] → Sodium [cytosol] + Propionate (n-C3:0) [cytosol]
   Genes: WP_075526805.1

79. 3-phenylpropionate transport via proton symport, reversible (periplasm)
   H+ [periplasm] + Phenylpropanoate [periplasm] ⇌ H+ [cytosol] + Phenylpropanoate [cytosol]
   Genes: WP_075526767.1

80. L-Prolinylglycine (Pro-Gly) transport via ABC system (periplasm)
   ATP [cytosol] + H2O [cytosol] + L-Prolinylglycine [periplasm] → ADP [cytosol] + H+ [cytosol] + Phosphate [cytosol] + L-Prolinylglycine [cytosol]
   Genes: (WP_075526965.1 and WP_075526967.1 and WP_075526968.1 and WP_075528887.1 and WP_075529228.1) or (WP_075526967.1 and WP_075526968.1 and WP_075528336.1 and WP_075528887.1 and WP_075529228.1)

81. L-proline reversible transport via proton symport (periplasm)
   H+ [periplasm] + L-Proline [periplasm] ⇌ H+ [cytosol] + L-Proline [cytosol]
   Genes: WP_075528869.1

82. Putrescine transport via ABC system (periplasm), EC 3.6.3.31
   ATP [cytosol] + H2O [cytosol] + Putrescine [periplasm] → ADP [cytosol] + H+ [cytosol] + Phosphate [cytosol] + Putrescine [cytosol]
   Genes: WP_075528094.1 and WP_075528095.1 and WP_075528096.1 and WP_075528097.1

83. P XYLtpp
   P-methyltoluene [periplasm] ⇌ P-methyltoluene [cytosol]

84. Pyruvate reversible transport via proton symport (periplasm)
   H+ [periplasm] + Pyruvate [periplasm] ⇌ H+ [cytosol] + Pyruvate [cytosol]
   Genes: WP_075526805.1

85. Pyruvate transport via sodium symport
   Sodium [periplasm] + Pyruvate [periplasm] → Sodium [cytosol] + Pyruvate [cytosol]
   Genes: WP_075526805.1

86. L-serine via sodium symport (periplasm)
   Sodium [periplasm] + L-Serine [periplasm] → Sodium [cytosol] + L-Serine [cytosol]
   Genes: WP_075527043.1

87. Spermidine transport via ABC system (periplasm), EC 3.6.3.31
   ATP [cytosol] + H2O [cytosol] + Spermidine [periplasm] → ADP [cytosol] + H+ [cytosol] + Phosphate [cytosol] + Spermidine [cytosol]
   Genes: WP_075528094.1 and WP_075528095.1 and WP_075528096.1 and WP_075528097.1

88. Succinate transport via proton symport (2 H) (periplasm)
   2 H+ [periplasm] + Succinate [periplasm] → 2 H+ [cytosol] + Succinate [cytosol]
   Genes: WP_075527621.1

89. Taurine transport via ABC system (periplasm), EC 3.6.3.36
   ATP [cytosol] + H2O [cytosol] + Taurine [periplasm] → ADP [cytosol] + H+ [cytosol] + Phosphate [cytosol] + Taurine [cytosol]
   Genes: WP_075526321.1 and WP_075527664.1 and WP_075527665.1

90. Thymidine transport in via proton symport (periplasm)
   H+ [periplasm] + Thymidine [periplasm] ⇌ H+ [cytosol] + Thymidine [cytosol]
   Genes: WP_075528311.1

91. L-threonine  via sodium symport (periplasm)
   Sodium [periplasm] + L-Threonine [periplasm] → Sodium [cytosol] + L-Threonine [cytosol]
   Genes: WP_075527043.1

92. L-tyrosine reversible transport via proton symport (periplasm)
   H+ [periplasm] + L-Tyrosine [periplasm] ⇌ H+ [cytosol] + L-Tyrosine [cytosol]
   Genes: WP_075528869.1

93. Uridine transport in via proton symport (periplasm)
   H+ [periplasm] + Uridine [periplasm] ⇌ H+ [cytosol] + Uridine [cytosol]
   Genes: WP_075528311.1

94. D-xylose transport via ABC system (periplasm)
   ATP [cytosol] + H2O [cytosol] + D-Xylose [periplasm] → ADP [cytosol] + H+ [cytosol] + Phosphate [cytosol] + D-Xylose [cytosol]
   Genes: WP_075528878.1 and WP_075528879.1 and WP_082295110.1

95. L-arabinose transport via proton symport (periplasm)
   L-Arabinose [periplasm] + H+ [periplasm] ⇌ L-Arabinose [cytosol] + H+ [cytosol]

96. L-arabinose transport via proton antiport (periplasm)
   L-Arabinose [cytosol] + H+ [periplasm] → H+ [cytosol] + L-Arabinose [periplasm]
   Genes: WP_075528118.1

97. D-arabinose transport via proton symport (periplasm)
   H+ [periplasm] + D Arabinose [periplasm] → H+ [cytosol] + D Arabinose [cytosol]

98. D-arabinose transport via proton antiport (periplasm)
   H+ [periplasm] + D Arabinose [cytosol] → H+ [cytosol] + D Arabinose [periplasm]
   Genes: WP_075528118.1 or WP_075528316.1

99. Glutathione export via ABC system (cytoplasm to periplasm)
   ATP [cytosol] + Reduced glutathione [cytosol] + H2O [cytosol] → ADP [cytosol] + H+ [cytosol] + Phosphate [cytosol] + Reduced glutathione [periplasm]
   Genes: WP_075527918.1 or (WP_075526286.1 and WP_075526287.1)

100. Reduced glutathione via ABC system (periplasm)
   ATP [cytosol] + H2O [cytosol] + Reduced glutathione [periplasm] → ADP [cytosol] + Reduced glutathione [cytosol] + H+ [cytosol] + Phosphate [cytosol]
   Genes: WP_075526521.1 and WP_075528631.1 and WP_075528632.1 and WP_075528634.1

101. Lactose transport via proton aniport (periplasm)
   Lactose [cytosol] + H+ [periplasm] → H+ [cytosol] + Lactose [periplasm]
   Genes: WP_075528118.1

102. Lactose transport via proton symport (periplasm)
   H+ [periplasm] + Lactose [periplasm] ⇌ H+ [cytosol] + Lactose [cytosol]

Subsystem: Transport, Inner Membrane